A KEGG organism pathway
Organism: Melaminivora jejuensis (Prokaryotes > Bacteria > Betaproteobacteria > Melaminivora) (part 2 of 7)
Genes are placed on KEGG's reference pathway by orthology. The organism may not use every step.

Reaction sequence 7:
(1) 5-Phospho-alpha-D-ribose 1-diphosphate + L-Glutamine <=> 5-Phosphoribosylamine. 5-Phosphoribosylamine + Diphosphate + L-Glutamate <=> L-Glutamine + 5-Phospho-alpha-D-ribose 1-diphosphate + H2O (R01072, EC 2.4.2.14). Catalysed by amidophosphoribosyltransferase: purF (LVC68_09625).
(2) 5-Phosphoribosylamine <=> 5'-Phosphoribosylglycinamide. ATP + 5-Phosphoribosylamine + Glycine <=> ADP + Orthophosphate + 5'-Phosphoribosylglycinamide (R04144, EC 6.3.4.13). Catalysed by phosphoribosylamine---glycine ligase: purD (LVC68_07030).
(3) 5'-Phosphoribosylglycinamide <=> 5'-Phosphoribosyl-N-formylglycinamide. 10-Formyltetrahydrofolate + 5'-Phosphoribosylglycinamide <=> Tetrahydrofolate + 5'-Phosphoribosyl-N-formylglycinamide (R04325, EC 2.1.2.2). Catalysed by phosphoribosylglycinamide formyltransferase 1: purN (LVC68_05380).
(4) 5'-Phosphoribosyl-N-formylglycinamide <=> 2-(Formamido)-N1-(5'-phosphoribosyl)acetamidine. ATP + 5'-Phosphoribosyl-N-formylglycinamide + L-Glutamine + H2O <=> ADP + Orthophosphate + 2-(Formamido)-N1-(5'-phosphoribosyl)acetamidine + L-Glutamate (R04463, EC 6.3.5.3). Catalysed by phosphoribosylformylglycinamidine synthase: purL (LVC68_10300).
(5) 2-(Formamido)-N1-(5'-phosphoribosyl)acetamidine <=> Aminoimidazole ribotide. ATP + 2-(Formamido)-N1-(5'-phosphoribosyl)acetamidine <=> ADP + Orthophosphate + Aminoimidazole ribotide (R04208, EC 6.3.3.1). Catalysed by phosphoribosylformylglycinamidine cyclo-ligase: purM (LVC68_12650).
(6) Aminoimidazole ribotide <=> 5-Carboxyamino-1-(5-phospho-D-ribosyl)imidazole. ATP + Aminoimidazole ribotide + HCO3- <=> ADP + Orthophosphate + 5-Carboxyamino-1-(5-phospho-D-ribosyl)imidazole (R07404, EC 6.3.4.18). Catalysed by 5-(carboxyamino)imidazole ribonucleotide synthase: LVC68_15575.
(7) 5-Carboxyamino-1-(5-phospho-D-ribosyl)imidazole <=> 1-(5-Phospho-D-ribosyl)-5-amino-4-imidazolecarboxylate (R07405, EC 5.4.99.18). Catalysed by 5-(carboxyamino)imidazole ribonucleotide mutase: purE (LVC68_15570).
(8) 1-(5-Phospho-D-ribosyl)-5-amino-4-imidazolecarboxylate <=> 1-(5'-Phosphoribosyl)-5-amino-4-(N-succinocarboxamide)-imidazole. ATP + 1-(5-Phospho-D-ribosyl)-5-amino-4-imidazolecarboxylate + L-Aspartate <=> ADP + Orthophosphate + 1-(5'-Phosphoribosyl)-5-amino-4-(N-succinocarboxamide)-imidazole (R04591, EC 6.3.2.6). Catalysed by phosphoribosylaminoimidazole-succinocarboxamide synthase: LVC68_15560.
(9) 1-(5'-Phosphoribosyl)-5-amino-4-(N-succinocarboxamide)-imidazole <=> 1-(5'-Phosphoribosyl)-5-amino-4-imidazolecarboxamide. 1-(5'-Phosphoribosyl)-5-amino-4-(N-succinocarboxamide)-imidazole <=> Fumarate + 1-(5'-Phosphoribosyl)-5-amino-4-imidazolecarboxamide (R04559, EC 4.3.2.2). Catalysed by adenylosuccinate lyase: purB (LVC68_15780).
(10) 1-(5'-Phosphoribosyl)-5-amino-4-imidazolecarboxamide <=> 1-(5'-Phosphoribosyl)-5-formamido-4-imidazolecarboxamide. 10-Formyltetrahydrofolate + 1-(5'-Phosphoribosyl)-5-amino-4-imidazolecarboxamide <=> Tetrahydrofolate + 1-(5'-Phosphoribosyl)-5-formamido-4-imidazolecarboxamide (R04560, EC 2.1.2.3). Catalysed by phosphoribosylaminoimidazolecarboxamide formyltransferase / IMP cyclohydrolase: purH (LVC68_03320).
(11) 1-(5'-Phosphoribosyl)-5-formamido-4-imidazolecarboxamide <=> IMP. IMP + H2O <=> 1-(5'-Phosphoribosyl)-5-formamido-4-imidazolecarboxamide (R01127, EC 3.5.4.10). Catalysed by phosphoribosylaminoimidazolecarboxamide formyltransferase / IMP cyclohydrolase: purH.

Reaction sequence 8:
(1) L-Glutamate <=> L-Glutamyl-tRNA(Glu). tRNA(Glu) + L-Glutamate + ATP <=> L-Glutamyl-tRNA(Glu) + Diphosphate + AMP (R05578, EC 6.1.1.17). Catalysed by glutamyl-tRNA synthetase: gltX (LVC68_09615).
(2) L-Glutamyl-tRNA(Glu) <=> (S)-4-Amino-5-oxopentanoate. L-Glutamyl-tRNA(Glu) + NADPH + H+ <=> (S)-4-Amino-5-oxopentanoate + tRNA(Glu) + NADP+ (R04109, EC 1.2.1.70). Catalysed by glutamyl-tRNA reductase: hemA (LVC68_13085).
(3) (S)-4-Amino-5-oxopentanoate <=> 5-Aminolevulinate. 5-Aminolevulinate <=> (S)-4-Amino-5-oxopentanoate (R02272, EC 5.4.3.8). Catalysed by glutamate-1-semialdehyde 2,1-aminomutase: hemL (LVC68_03325).
(4) 5-Aminolevulinate <=> Porphobilinogen. 2 5-Aminolevulinate <=> Porphobilinogen + 2 H2O (R00036, EC 4.2.1.24). Catalysed by porphobilinogen synthase: hemB (LVC68_01205).
(5) Porphobilinogen <=> Hydroxymethylbilane. 4 Porphobilinogen + H2O <=> Hydroxymethylbilane + 4 Ammonia (R00084, EC 2.5.1.61). Catalysed by hydroxymethylbilane synthase: hemC (LVC68_12895).
(6) Hydroxymethylbilane <=> Uroporphyrinogen III. Hydroxymethylbilane <=> Uroporphyrinogen III + H2O (R03165, EC 4.2.1.75). Catalysed by uroporphyrinogen III methyltransferase / synthase: LVC68_12905.
(7) Uroporphyrinogen III <=> Coproporphyrinogen III. Uroporphyrinogen III <=> Coproporphyrinogen III + 4 CO2 (R03197, EC 4.1.1.37). Catalysed by uroporphyrinogen decarboxylase: hemE (LVC68_15230).
(8) Coproporphyrinogen III <=> Protoporphyrinogen IX. Coproporphyrinogen III + Oxygen <=> Protoporphyrinogen IX + 2 CO2 + 2 H2O (R03220, EC 1.3.3.3). Catalysed by coproporphyrinogen III oxidase: hemF (LVC68_07035). Alternatively: Coproporphyrinogen III + 2 S-Adenosyl-L-methionine <=> Protoporphyrinogen IX + 2 CO2 + 2 L-Methionine + 2 5'-Deoxyadenosine (R06895, EC 1.3.98.3). Catalysed by oxygen-independent coproporphyrinogen III oxidase: hemN (LVC68_07710).
(9) Protoporphyrinogen IX <=> Protoporphyrin. Protoporphyrinogen IX + 3 Acceptor <=> Protoporphyrin + 3 Reduced acceptor (R12605, EC 1.3.99.-). Catalysed by protoporphyrinogen IX oxidase: LVC68_01210.
(10) Protoporphyrin <=> Heme. Protoporphyrin + Fe2+ <=> Heme + 2 H+ (R00310, EC 4.98.1.1). Catalysed by protoporphyrin/coproporphyrin ferrochelatase: hemH (LVC68_12225).

Reaction sequence 9:
(1) Cob(II)yrinate a,c diamide <=> Adenosyl cobyrinate a,c diamide. 2 ATP + 2 Cob(II)yrinate a,c diamide + [Reduced NADPH---hemoprotein reductase] <=> 2 Triphosphate + 2 Adenosyl cobyrinate a,c diamide + [Oxidized NADPH---hemoprotein reductase] (R12184, EC 2.5.1.17). Catalysed by cob(I)alamin adenosyltransferase: LVC68_16600; cob(I)alamin adenosyltransferase: cobO (LVC68_07780).
(2) Adenosyl cobyrinate a,c diamide <=> Adenosyl cobyrinate hexaamide. Adenosyl cobyrinate a,c diamide + 4 L-Glutamine + 4 ATP + 4 H2O <=> Adenosyl cobyrinate hexaamide + 4 L-Glutamate + 4 Orthophosphate + 4 ADP (R05225, EC 6.3.5.10). Catalysed by adenosylcobyric acid synthase: LVC68_08645.
(3) Adenosyl cobyrinate hexaamide <=> Adenosyl cobinamide. ATP + Adenosyl cobyrinate hexaamide + (R)-1-Aminopropan-2-ol <=> ADP + Orthophosphate + Adenosyl cobinamide (R07302, EC 6.3.1.10). Catalysed by adenosylcobinamide-phosphate synthase: LVC68_05600, cbiB (LVC68_08635).
(4) Adenosyl cobinamide <=> Adenosyl cobinamide phosphate. Adenosyl cobinamide + ATP <=> Adenosyl cobinamide phosphate + ADP (R05221, EC 2.7.1.156). Catalysed by adenosylcobinamide kinase / adenosylcobinamide-phosphate guanylyltransferase: LVC68_07750. Alternatively: Adenosyl cobinamide + GTP <=> Adenosyl cobinamide phosphate + GDP (R06558, EC 2.7.1.156). Catalysed by adenosylcobinamide kinase / adenosylcobinamide-phosphate guanylyltransferase: LVC68_07750.
  Alternative to steps 3-4: Adenosyl cobyrinate hexaamide <=> Adenosyl cobinamide phosphate. Adenosyl cobyrinate hexaamide + D-1-Aminopropan-2-ol O-phosphate + ATP <=> Adenosyl cobinamide phosphate + ADP + Orthophosphate (R06529, EC 6.3.1.10). Catalysed by adenosylcobinamide-phosphate synthase: LVC68_05600, cbiB.
(5) Adenosyl cobinamide phosphate <=> Adenosine-GDP-cobinamide. Adenosyl cobinamide phosphate + GTP <=> Adenosine-GDP-cobinamide + Diphosphate (R05222, EC 2.7.7.62). Catalysed by adenosylcobinamide kinase / adenosylcobinamide-phosphate guanylyltransferase: LVC68_07750.
(6) New starting compound: Dimethylbenzimidazole <=> N1-(5-Phospho-alpha-D-ribosyl)-5,6-dimethylbenzimidazole. Nicotinate D-ribonucleotide + Dimethylbenzimidazole <=> Nicotinate + N1-(5-Phospho-alpha-D-ribosyl)-5,6-dimethylbenzimidazole + H+ (R04148, EC 2.4.2.21). Catalysed by nicotinate-nucleotide--dimethylbenzimidazole phosphoribosyltransferase: cobT (LVC68_08050).
(7) N1-(5-Phospho-alpha-D-ribosyl)-5,6-dimethylbenzimidazole <=> alpha-Ribazole. N1-(5-Phospho-alpha-D-ribosyl)-5,6-dimethylbenzimidazole + H2O <=> alpha-Ribazole + Orthophosphate (R04594, EC 3.1.3.73). Catalysed by alpha-ribazole phosphatase: LVC68_13795.
(8) Adenosine-GDP-cobinamide + alpha-Ribazole <=> Cobamide coenzyme. Cobamide coenzyme + GMP <=> Adenosine-GDP-cobinamide + alpha-Ribazole (R05223, EC 2.7.8.26). Catalysed by adenosylcobinamide-GDP ribazoletransferase: LVC68_13790.

Reaction sequence 10 (genes listed for only part of it):
(1) 5-Phospho-alpha-D-ribose 1-diphosphate <=> 1-(5-Phospho-D-ribosyl)-ATP. 1-(5-Phospho-D-ribosyl)-ATP + Diphosphate <=> ATP + 5-Phospho-alpha-D-ribose 1-diphosphate (R01071, EC 2.4.2.17). Catalysed by ATP phosphoribosyltransferase: hisG (LVC68_13345); ATP phosphoribosyltransferase regulatory subunit: LVC68_10735.
(2) 1-(5-Phospho-D-ribosyl)-ATP <=> Phosphoribosyl-AMP. 1-(5-Phospho-D-ribosyl)-ATP + H2O <=> Phosphoribosyl-AMP + Diphosphate (R04035, EC 3.6.1.31). Catalysed by phosphoribosyl-ATP pyrophosphohydrolase: LVC68_13305.
(3) Phosphoribosyl-AMP <=> 5-(5-Phospho-D-ribosylaminoformimino)-1-(5-phosphoribosyl)-imidazole-4-carboxamide. Phosphoribosyl-AMP + H2O <=> 5-(5-Phospho-D-ribosylaminoformimino)-1-(5-phosphoribosyl)-imidazole-4-carboxamide (R04037, EC 3.5.4.19). Catalysed by phosphoribosyl-AMP cyclohydrolase: hisI (LVC68_13310).
(4) 5-(5-Phospho-D-ribosylaminoformimino)-1-(5-phosphoribosyl)-imidazole-4-carboxamide <=> N-(5'-Phospho-D-1'-ribulosylformimino)-5-amino-1-(5''-phospho-D-ribosyl)-4-imidazolecarboxamide (R04640, EC 5.3.1.16). Catalysed by phosphoribosylformimino-5-aminoimidazole carboxamide ribotide isomerase: hisA (LVC68_13320).
(5) N-(5'-Phospho-D-1'-ribulosylformimino)-5-amino-1-(5''-phospho-D-ribosyl)-4-imidazolecarboxamide <=> D-erythro-1-(Imidazol-4-yl)glycerol 3-phosphate. N-(5'-Phospho-D-1'-ribulosylformimino)-5-amino-1-(5''-phospho-D-ribosyl)-4-imidazolecarboxamide + L-Glutamine <=> D-erythro-1-(Imidazol-4-yl)glycerol 3-phosphate + 1-(5'-Phosphoribosyl)-5-amino-4-imidazolecarboxamide + L-Glutamate (R04558, EC 4.3.2.10). Catalysed by imidazole glycerol-phosphate synthase subunit HisF: hisF (LVC68_13315); imidazole glycerol-phosphate synthase subunit HisH: hisH (LVC68_13325).
(6) D-erythro-1-(Imidazol-4-yl)glycerol 3-phosphate <=> 3-(Imidazol-4-yl)-2-oxopropyl phosphate. D-erythro-1-(Imidazol-4-yl)glycerol 3-phosphate <=> 3-(Imidazol-4-yl)-2-oxopropyl phosphate + H2O (R03457, EC 4.2.1.19). Catalysed by imidazoleglycerol-phosphate dehydratase: hisB (LVC68_13330).
(7) 3-(Imidazol-4-yl)-2-oxopropyl phosphate <=> L-Histidinol phosphate. L-Histidinol phosphate + 2-Oxoglutarate <=> 3-(Imidazol-4-yl)-2-oxopropyl phosphate + L-Glutamate (R03243, EC 2.6.1.9). Catalysed by histidinol-phosphate aminotransferase: LVC68_08640, hisC (LVC68_13335).
(8) L-Histidinol phosphate <=> L-Histidinol. Reaction R03013. No gene is listed for this step.
(9) L-Histidinol <=> L-Histidinal. L-Histidinol + NAD+ <=> L-Histidinal + NADH + H+ (R03012, EC 1.1.1.23). Catalysed by histidinol dehydrogenase: hisD (LVC68_13340).
(10) L-Histidinal <=> L-Histidine. L-Histidinal + H2O + NAD+ <=> L-Histidine + NADH + H+ (R01163, EC 1.1.1.23). Catalysed by histidinol dehydrogenase: hisD.

Reaction sequence 11:
(1) L-Leucine <=> 4-Methyl-2-oxopentanoate. L-Leucine + 2-Oxoglutarate <=> 4-Methyl-2-oxopentanoate + L-Glutamate (R01090, EC 2.6.1.42). Catalysed by branched-chain amino acid aminotransferase: LVC68_00855.
(2) 4-Methyl-2-oxopentanoate + Enzyme N6-(lipoyl)lysine => [Dihydrolipoyllysine-residue (2-methylpropanoyl)transferase] S-(3-methylbutanoyl)dihydrolipoyllysine. 4-Methyl-2-oxopentanoate + Thiamin diphosphate <=> 3-Methyl-1-hydroxybutyl-ThPP + CO2 (R07601, EC 1.2.4.4). Catalysed by 2-oxoisovalerate dehydrogenase E1 component subunit alpha: LVC68_14620; 2-oxoisovalerate dehydrogenase E1 component subunit beta: LVC68_14615. Then: 3-Methyl-1-hydroxybutyl-ThPP + Enzyme N6-(lipoyl)lysine <=> [Dihydrolipoyllysine-residue (2-methylpropanoyl)transferase] S-(3-methylbutanoyl)dihydrolipoyllysine + Thiamin diphosphate (R07602, EC 1.2.4.4). Catalysed by 2-oxoisovalerate dehydrogenase E1 component subunit alpha: LVC68_14620; 2-oxoisovalerate dehydrogenase E1 component subunit beta: LVC68_14615.
(3) [Dihydrolipoyllysine-residue (2-methylpropanoyl)transferase] S-(3-methylbutanoyl)dihydrolipoyllysine <=> 3-Methylbutanoyl-CoA + Enzyme N6-(dihydrolipoyl)lysine. 3-Methylbutanoyl-CoA + Enzyme N6-(dihydrolipoyl)lysine <=> CoA + [Dihydrolipoyllysine-residue (2-methylpropanoyl)transferase] S-(3-methylbutanoyl)dihydrolipoyllysine (R04097, EC 2.3.1.168). Catalysed by 2-oxoisovalerate dehydrogenase E2 component (dihydrolipoyl transacylase): LVC68_14610.
(4) Enzyme N6-(dihydrolipoyl)lysine <=> Enzyme N6-(lipoyl)lysine. Reaction R07618 (lpdA, LVC68_10110), as in step 6 of reaction sequence 5.
(5) From the product of step 3: 3-Methylbutanoyl-CoA <=> 3-Methylcrotonyl-CoA. 3-Methylbutanoyl-CoA + FAD <=> 3-Methylcrotonyl-CoA + FADH2 (R04095, EC 1.3.8.4, 1.3.8.7). Catalysed by acyl-CoA dehydrogenase: LVC68_00325, LVC68_00525, LVC68_04885, LVC68_07170, LVC68_16675; isovaleryl-CoA dehydrogenase: LVC68_14770.
(6) 3-Methylcrotonyl-CoA <=> 3-Methylglutaconyl-CoA. ATP + 3-Methylcrotonyl-CoA + HCO3- <=> ADP + Orthophosphate + 3-Methylglutaconyl-CoA (R04138, EC 6.4.1.4). Catalysed by 3-methylcrotonyl-CoA carboxylase alpha subunit: LVC68_02770; 3-methylcrotonyl-CoA carboxylase beta subunit: LVC68_02755.
(7) 3-Methylglutaconyl-CoA <=> (S)-3-Hydroxy-3-methylglutaryl-CoA. (S)-3-Hydroxy-3-methylglutaryl-CoA <=> 3-Methylglutaconyl-CoA + H2O (R02085, EC 4.2.1.18). Catalysed by methylglutaconyl-CoA hydratase: LVC68_02760.
(8) (S)-3-Hydroxy-3-methylglutaryl-CoA <=> Acetoacetate. (S)-3-Hydroxy-3-methylglutaryl-CoA <=> Acetyl-CoA + Acetoacetate (R01360, EC 4.1.3.4). Catalysed by hydroxymethylglutaryl-CoA lyase: LVC68_02780.

Reaction sequence 12:
(1) Oxaloacetate <=> Phosphoenolpyruvate. GTP + Oxaloacetate <=> GDP + Phosphoenolpyruvate + CO2 (R00431, EC 4.1.1.32). Catalysed by phosphoenolpyruvate carboxykinase (GTP): LVC68_16730. Alternatively: ITP + Oxaloacetate <=> IDP + Phosphoenolpyruvate + CO2 (R00726, EC 4.1.1.32). Catalysed by phosphoenolpyruvate carboxykinase (GTP): LVC68_16730.
(2) Phosphoenolpyruvate <=> 2-Phospho-D-glycerate. 2-Phospho-D-glycerate <=> Phosphoenolpyruvate + H2O (R00658, EC 4.2.1.11). Catalysed by enolase 1/2/3: eno (LVC68_04745).
(3) 2-Phospho-D-glycerate <=> 3-Phospho-D-glycerate (R01518, EC 5.4.2.11). Catalysed by 2,3-bisphosphoglycerate-dependent phosphoglycerate mutase: gpmA (LVC68_03645); 2,3-bisphosphoglycerate-dependent phosphoglycerate mutase: LVC68_02470.
(4) 3-Phospho-D-glycerate <=> 3-Phospho-D-glyceroyl phosphate. ATP + 3-Phospho-D-glycerate <=> ADP + 3-Phospho-D-glyceroyl phosphate (R01512, EC 2.7.2.3). Catalysed by phosphoglycerate kinase: LVC68_00275.
(5) 3-Phospho-D-glyceroyl phosphate <=> D-Glyceraldehyde 3-phosphate. D-Glyceraldehyde 3-phosphate + Orthophosphate + NAD+ <=> 3-Phospho-D-glyceroyl phosphate + NADH + H+ (R01061, EC 1.2.1.12). Catalysed by glyceraldehyde 3-phosphate dehydrogenase (phosphorylating): gap (LVC68_16250).
(6) D-Glyceraldehyde 3-phosphate <=> Glycerone phosphate (R01015, EC 5.3.1.1). Catalysed by triosephosphate isomerase (TIM): tpiA (LVC68_04470).
(7) Glycerone phosphate + D-Glyceraldehyde 3-phosphate <=> D-Fructose 1,6-bisphosphate. D-Fructose 1,6-bisphosphate <=> Glycerone phosphate + D-Glyceraldehyde 3-phosphate (R01068, EC 4.1.2.13). Catalysed by fructose-bisphosphate aldolase, class II: fba (LVC68_16325).
(8) D-Fructose 1,6-bisphosphate <=> D-Fructose 6-phosphate. D-Fructose 1,6-bisphosphate + H2O <=> D-Fructose 6-phosphate + Orthophosphate (R00762, EC 3.1.3.11). Catalysed by fructose-1,6-bisphosphatase I: LVC68_08125.

Reaction sequence 13:
(1) ADP <=> dADP. dADP + Thioredoxin disulfide + H2O <=> Thioredoxin + ADP (R02017, EC 1.17.4.1). Catalysed by ribonucleoside-diphosphate reductase alpha chain: LVC68_02040, LVC68_03215; ribonucleoside-diphosphate reductase beta chain: LVC68_03210.
(2) dADP <=> dATP. ATP + dADP <=> ADP + dATP (R01137, EC 2.7.4.6). Catalysed by nucleoside-diphosphate kinase: ndk (LVC68_10805).
(3) New starting compound: GDP <=> dGDP. dGDP + Thioredoxin disulfide + H2O <=> GDP + Thioredoxin (R02019, EC 1.17.4.1). Catalysed by ribonucleoside-diphosphate reductase alpha chain: LVC68_02040, LVC68_03215; ribonucleoside-diphosphate reductase beta chain: LVC68_03210.
(4) dGDP <=> dGTP. ATP + dGDP <=> ADP + dGTP (R01857, EC 2.7.4.6). Catalysed by nucleoside-diphosphate kinase: ndk.
(5) New starting compound: CDP <=> dCDP. dCDP + Thioredoxin disulfide + H2O <=> Thioredoxin + CDP (R02024, EC 1.17.4.1). Catalysed by ribonucleoside-diphosphate reductase alpha chain: LVC68_02040, LVC68_03215; ribonucleoside-diphosphate reductase beta chain: LVC68_03210.
(6) dCDP <=> dCTP. ATP + dCDP <=> ADP + dCTP (R02326, EC 2.7.4.6). Catalysed by nucleoside-diphosphate kinase: ndk.
(7) New starting compound: UDP <=> dUDP. dUDP + Thioredoxin disulfide + H2O <=> Thioredoxin + UDP (R02018, EC 1.17.4.1). Catalysed by ribonucleoside-diphosphate reductase alpha chain: LVC68_02040, LVC68_03215; ribonucleoside-diphosphate reductase beta chain: LVC68_03210.
(8) dUDP <=> dUTP. ATP + dUDP <=> ADP + dUTP (R02331, EC 2.7.4.6). Catalysed by nucleoside-diphosphate kinase: ndk.

Reaction sequence 14:
(1) Oxaloacetate + Propanoyl-CoA <=> 2-Methylcitrate. 2-Methylcitrate + CoA <=> Propanoyl-CoA + Oxaloacetate + H2O (R00931, EC 2.3.3.5). Catalysed by 2-methylcitrate synthase: prpC.
(2) 2-Methylcitrate <=> 2-Methyl-trans-aconitate. 2-Methylcitrate <=> 2-Methyl-trans-aconitate + H2O (R11263, EC 4.2.1.117). Catalysed by 2-methylcitrate dehydratase (2-methyl-trans-aconitate forming): acnD (LVC68_12255).
(3) 2-Methyl-trans-aconitate <=> (Z)-But-2-ene-1,2,3-tricarboxylate (R11264, EC 5.3.3.-). Catalysed by 2-methylaconitate isomerase: prpF (LVC68_12260).
(4) (Z)-But-2-ene-1,2,3-tricarboxylate <=> (2S,3R)-3-Hydroxybutane-1,2,3-tricarboxylate. (2S,3R)-3-Hydroxybutane-1,2,3-tricarboxylate <=> (Z)-But-2-ene-1,2,3-tricarboxylate + H2O (R04425, EC 4.2.1.99). Catalysed by aconitate hydratase 2 / 2-methylisocitrate dehydratase: acnB.
(5) (2S,3R)-3-Hydroxybutane-1,2,3-tricarboxylate <=> Succinate. (2S,3R)-3-Hydroxybutane-1,2,3-tricarboxylate <=> Pyruvate + Succinate (R00409, EC 4.1.3.30). Catalysed by isocitrate/methylisocitrate lyase: aceA (LVC68_09840).
(6) Succinate <=> Fumarate. Reaction R02164 (sdhA, LVC68_06260, sdhC, sdhD), as in step 8 of reaction sequence 5.
(7) Fumarate <=> (S)-Malate. Reaction R01082 (LVC68_12960, fumC), as in step 9 of reaction sequence 5.
(8) (S)-Malate <=> Oxaloacetate. Reaction R00342 (LVC68_06285), as in step 10 of reaction sequence 5.

Reaction sequence 15:
(1) L-Aspartate <=> 4-Phospho-L-aspartate. ATP + L-Aspartate <=> ADP + 4-Phospho-L-aspartate (R00480, EC 2.7.2.4). Catalysed by aspartate kinase: LVC68_10450.
(2) 4-Phospho-L-aspartate <=> L-Aspartate 4-semialdehyde. L-Aspartate 4-semialdehyde + Orthophosphate + NADP+ <=> 4-Phospho-L-aspartate + NADPH + H+ (R02291, EC 1.2.1.11). Catalysed by aspartate-semialdehyde dehydrogenase: asd (LVC68_11660).
(3) L-Aspartate 4-semialdehyde <=> (2S,4S)-4-Hydroxy-2,3,4,5-tetrahydrodipicolinate. L-Aspartate 4-semialdehyde + Pyruvate <=> (2S,4S)-4-Hydroxy-2,3,4,5-tetrahydrodipicolinate + H2O (R10147, EC 4.3.3.7). Catalysed by 4-hydroxy-tetrahydrodipicolinate synthase: dapA (LVC68_04810), dapA (LVC68_06005).
(4) (2S,4S)-4-Hydroxy-2,3,4,5-tetrahydrodipicolinate <=> 2,3,4,5-Tetrahydrodipicolinate. 2,3,4,5-Tetrahydrodipicolinate + NAD+ + H2O <=> (2S,4S)-4-Hydroxy-2,3,4,5-tetrahydrodipicolinate + NADH + H+ (R04198, EC 1.17.1.8). Catalysed by 4-hydroxy-tetrahydrodipicolinate reductase: dapB (LVC68_15530). Alternatively: 2,3,4,5-Tetrahydrodipicolinate + NADP+ + H2O <=> (2S,4S)-4-Hydroxy-2,3,4,5-tetrahydrodipicolinate + NADPH + H+ (R04199, EC 1.17.1.8). Catalysed by 4-hydroxy-tetrahydrodipicolinate reductase: dapB.
(5) 2,3,4,5-Tetrahydrodipicolinate <=> L-2-Amino-6-oxoheptanedioate. L-2-Amino-6-oxoheptanedioate <=> 2,3,4,5-Tetrahydrodipicolinate + H2O (R04336). Non-enzymatic.
(6) L-2-Amino-6-oxoheptanedioate <=> meso-2,6-Diaminoheptanedioate. meso-2,6-Diaminoheptanedioate + NADP+ + H2O <=> L-2-Amino-6-oxoheptanedioate + Ammonia + NADPH + H+ (R02755, EC 1.4.1.16). Catalysed by diaminopimelate dehydrogenase: LVC68_06495.
(7) meso-2,6-Diaminoheptanedioate <=> L-Lysine. meso-2,6-Diaminoheptanedioate <=> L-Lysine + CO2 (R00451, EC 4.1.1.20). Catalysed by diaminopimelate decarboxylase: lysA (LVC68_13585).

Reaction sequence 16:
(1) Phosphoenolpyruvate + D-Erythrose 4-phosphate <=> 2-Dehydro-3-deoxy-D-arabino-heptonate 7-phosphate. Phosphoenolpyruvate + D-Erythrose 4-phosphate + H2O <=> 2-Dehydro-3-deoxy-D-arabino-heptonate 7-phosphate + Orthophosphate (R01826, EC 2.5.1.54). Catalysed by 3-deoxy-7-phosphoheptulonate synthase: LVC68_03105, LVC68_16865.
(2) 2-Dehydro-3-deoxy-D-arabino-heptonate 7-phosphate <=> 3-Dehydroquinate. 2-Dehydro-3-deoxy-D-arabino-heptonate 7-phosphate <=> 3-Dehydroquinate + Orthophosphate (R03083, EC 4.2.3.4). Catalysed by 3-dehydroquinate synthase: aroB (LVC68_13535).
(3) 3-Dehydroquinate <=> 3-Dehydroshikimate. 3-Dehydroquinate <=> 3-Dehydroshikimate + H2O (R03084, EC 4.2.1.10). Catalysed by 3-dehydroquinate dehydratase II: aroQ (LVC68_06535).
(4) 3-Dehydroshikimate <=> Shikimate. Shikimate + NADP+ <=> 3-Dehydroshikimate + NADPH + H+ (R02413, EC 1.1.1.25). Catalysed by shikimate dehydrogenase: aroE (LVC68_03140).
(5) Shikimate <=> Shikimate 3-phosphate. ATP + Shikimate <=> ADP + Shikimate 3-phosphate (R02412, EC 2.7.1.71). Catalysed by shikimate kinase: LVC68_00665.
(6) Shikimate 3-phosphate <=> 5-O-(1-Carboxyvinyl)-3-phosphoshikimate. Phosphoenolpyruvate + Shikimate 3-phosphate <=> Orthophosphate + 5-O-(1-Carboxyvinyl)-3-phosphoshikimate (R03460, EC 2.5.1.19). Catalysed by 3-phosphoshikimate 1-carboxyvinyltransferase: LVC68_07295.
(7) 5-O-(1-Carboxyvinyl)-3-phosphoshikimate <=> Chorismate. 5-O-(1-Carboxyvinyl)-3-phosphoshikimate <=> Chorismate + Orthophosphate (R01714, EC 4.2.3.5). Catalysed by chorismate synthase: aroC (LVC68_12205).

Reaction sequence 17:
(1) D-Fructose 6-phosphate <=> D-Glucosamine 6-phosphate. L-Glutamine + D-Fructose 6-phosphate <=> L-Glutamate + D-Glucosamine 6-phosphate (R00768, EC 2.6.1.16). Catalysed by glutamine---fructose-6-phosphate transaminase (isomerizing): glmS (LVC68_13970).
(2) D-Glucosamine 6-phosphate <=> alpha-D-Glucosamine 1-phosphate. alpha-D-Glucosamine 1-phosphate <=> D-Glucosamine 6-phosphate (R02060, EC 5.4.2.10). Catalysed by phosphoglucosamine mutase: glmM (LVC68_09170).
(3) alpha-D-Glucosamine 1-phosphate <=> N-Acetyl-alpha-D-glucosamine 1-phosphate. Acetyl-CoA + alpha-D-Glucosamine 1-phosphate <=> CoA + N-Acetyl-alpha-D-glucosamine 1-phosphate (R05332, EC 2.3.1.157). Catalysed by bifunctional UDP-N-acetylglucosamine pyrophosphorylase / glucosamine-1-phosphate N-acetyltransferase: glmU (LVC68_14000).
(4) N-Acetyl-alpha-D-glucosamine 1-phosphate <=> UDP-N-acetyl-alpha-D-glucosamine. UTP + N-Acetyl-alpha-D-glucosamine 1-phosphate <=> Diphosphate + UDP-N-acetyl-alpha-D-glucosamine (R00416, EC 2.7.7.23). Catalysed by bifunctional UDP-N-acetylglucosamine pyrophosphorylase / glucosamine-1-phosphate N-acetyltransferase: glmU.
(5) UDP-N-acetyl-alpha-D-glucosamine <=> UDP-N-acetyl-3-(1-carboxyvinyl)-D-glucosamine. Phosphoenolpyruvate + UDP-N-acetyl-alpha-D-glucosamine <=> UDP-N-acetyl-3-(1-carboxyvinyl)-D-glucosamine + Orthophosphate (R00660, EC 2.5.1.7). Catalysed by UDP-N-acetylglucosamine 1-carboxyvinyltransferase: LVC68_01580.
(6) UDP-N-acetyl-3-(1-carboxyvinyl)-D-glucosamine <=> UDP-N-acetylmuramate. UDP-N-acetylmuramate + NAD+ <=> UDP-N-acetyl-3-(1-carboxyvinyl)-D-glucosamine + NADH + H+ (R03191, EC 1.3.1.98). Catalysed by UDP-N-acetylmuramate dehydrogenase: murB (LVC68_08200). Alternatively: UDP-N-acetylmuramate + NADP+ <=> UDP-N-acetyl-3-(1-carboxyvinyl)-D-glucosamine + NADPH + H+ (R03192, EC 1.3.1.98). Catalysed by UDP-N-acetylmuramate dehydrogenase: murB.

Reaction sequence 18:
(1) Chorismate <=> Anthranilate. Chorismate + Ammonia <=> Anthranilate + Pyruvate + H2O (R00985, EC 4.1.3.27). Catalysed by anthranilate synthase component I: trpE (LVC68_01740); anthranilate synthase component II: LVC68_01750. Alternatively: Chorismate + L-Glutamine <=> Anthranilate + Pyruvate + L-Glutamate (R00986, EC 4.1.3.27). Catalysed by anthranilate synthase component I: trpE; anthranilate synthase component II: LVC68_01750.
(2) Anthranilate <=> N-(5-Phospho-D-ribosyl)anthranilate. N-(5-Phospho-D-ribosyl)anthranilate + Diphosphate <=> Anthranilate + 5-Phospho-alpha-D-ribose 1-diphosphate (R01073, EC 2.4.2.18). Catalysed by anthranilate phosphoribosyltransferase: trpD (LVC68_01755).
(3) N-(5-Phospho-D-ribosyl)anthranilate <=> 1-(2-Carboxyphenylamino)-1-deoxy-D-ribulose 5-phosphate (R03509, EC 5.3.1.24). Catalysed by phosphoribosylanthranilate isomerase: LVC68_11675.
(4) 1-(2-Carboxyphenylamino)-1-deoxy-D-ribulose 5-phosphate <=> Indoleglycerol phosphate. 1-(2-Carboxyphenylamino)-1-deoxy-D-ribulose 5-phosphate <=> Indoleglycerol phosphate + CO2 + H2O (R03508, EC 4.1.1.48). Catalysed by indole-3-glycerol phosphate synthase: trpC (LVC68_01765).
(5) Indoleglycerol phosphate <=> L-Tryptophan. L-Serine + Indoleglycerol phosphate <=> L-Tryptophan + D-Glyceraldehyde 3-phosphate + H2O (R02722, EC 4.2.1.20). Catalysed by tryptophan synthase alpha chain: trpA (LVC68_11685); tryptophan synthase beta chain: trpB (LVC68_07520), trpB (LVC68_11680).

Reaction sequence 19:
(1) Acetyl-CoA + Oxaloacetate <=> Citrate. Reaction R00351 (LVC68_06250, prpC), as in step 1 of reaction sequence 5.
(2) Citrate <=> cis-Aconitate. Reaction R01325 (LVC68_12755, acnB), as in step 2 of reaction sequence 5.
(3) cis-Aconitate <=> Isocitrate. Reaction R01900 (LVC68_12755, acnB), as in step 2 of reaction sequence 5.
(4) Isocitrate <=> Glyoxylate. Isocitrate <=> Succinate + Glyoxylate (R00479, EC 4.1.3.1). Catalysed by isocitrate/methylisocitrate lyase: aceA.
(5) Acetyl-CoA + Glyoxylate <=> (S)-Malate. (S)-Malate + CoA <=> Acetyl-CoA + H2O + Glyoxylate (R00472, EC 2.3.3.9). Catalysed by malate synthase: LVC68_01505.
(6) (S)-Malate <=> Oxaloacetate. Reaction R00342 (LVC68_06285), as in step 10 of reaction sequence 5.

Reaction sequence 20:
(1) L-Aspartate <=> 4-Phospho-L-aspartate. Reaction R00480 (LVC68_10450), as in step 1 of reaction sequence 15.
(2) 4-Phospho-L-aspartate <=> L-Aspartate 4-semialdehyde. Reaction R02291 (asd), as in step 2 of reaction sequence 15.
(3) L-Aspartate 4-semialdehyde <=> L-Homoserine. L-Homoserine + NAD+ <=> L-Aspartate 4-semialdehyde + NADH + H+ (R01773, EC 1.1.1.3). Catalysed by homoserine dehydrogenase: LVC68_11505. Alternatively: L-Homoserine + NADP+ <=> L-Aspartate 4-semialdehyde + NADPH + H+ (R01775, EC 1.1.1.3). Catalysed by homoserine dehydrogenase: LVC68_11505.
(4) L-Homoserine <=> O-Phospho-L-homoserine. ATP + L-Homoserine <=> ADP + O-Phospho-L-homoserine (R01771, EC 2.7.1.39). Catalysed by homoserine kinase type II: LVC68_13000.
(5) O-Phospho-L-homoserine <=> L-Threonine. O-Phospho-L-homoserine + H2O <=> L-Threonine + Orthophosphate (R01466, EC 4.2.3.1). Catalysed by threonine synthase: thrC (LVC68_11490).

Reaction sequence 21:
(1) UDP <=> dUDP. Reaction R02018 (LVC68_02040, LVC68_03215, LVC68_03210), as in step 7 of reaction sequence 13.
(2) dUDP <=> dUTP. Reaction R02331 (ndk), as in step 8 of reaction sequence 13.
(3) dUTP <=> dUMP. dUTP + H2O <=> dUMP + Diphosphate (R02100, EC 3.6.1.23). Catalysed by dUTP diphosphatase: dut (LVC68_04770).
(4) dUMP <=> dTMP. dUMP + 5,10-Methylenetetrahydrofolate <=> Dihydrofolate + dTMP (R02101, EC 2.1.1.45). Catalysed by thymidylate synthase: LVC68_10660.
(5) dTMP <=> dTDP. ATP + dTMP <=> ADP + dTDP (R02094, EC 2.7.4.9). Catalysed by dTMP kinase: tmk (LVC68_06770).
(6) dTDP <=> dTTP. ATP + dTDP <=> ADP + dTTP (R02093, EC 2.7.4.6). Catalysed by nucleoside-diphosphate kinase: ndk.

Reaction sequence 22 (genes listed for only part of it):
(1) AMP <=> IMP. Reaction R00181. No gene is listed for this step.
(2) IMP <=> Inosine. IMP + H2O <=> Inosine + Orthophosphate (R01126, EC 3.1.3.5). Catalysed by 5'-nucleotidase: LVC68_13875; 5'/3'-nucleotidase: surE (LVC68_10835); 5'-nucleotidase / UDP-sugar diphosphatase: LVC68_13735.
(3) From the substrate of step 1: AMP <=> Adenosine. AMP + H2O <=> Adenosine + Orthophosphate (R00183, EC 3.1.3.5). Catalysed by 5'-nucleotidase: LVC68_13875; 5'/3'-nucleotidase: surE; 5'-nucleotidase / UDP-sugar diphosphatase: LVC68_13735.
(4) Adenosine <=> Inosine. Adenosine + H2O <=> Inosine + Ammonia (R01560, EC 3.5.4.4). Catalysed by adenosine deaminase: LVC68_13800; purine-nucleoside/S-methyl-5'-thioadenosine phosphorylase / adenosine deaminase: pgeF (LVC68_09105).
(5) Inosine <=> Hypoxanthine. Inosine + Orthophosphate <=> Hypoxanthine + alpha-D-Ribose 1-phosphate (R01863, EC 2.4.2.1). Catalysed by purine-nucleoside/S-methyl-5'-thioadenosine phosphorylase / adenosine deaminase: pgeF; purine/pyrimidine-nucleoside phosphorylase: LVC68_09655.
(6) Hypoxanthine <=> Xanthine. Hypoxanthine + NAD+ + H2O <=> Xanthine + NADH + H+ (R01768, EC 1.17.1.4). Catalysed by xanthine dehydrogenase YagR molybdenum-binding subunit: LVC68_05660; xanthine dehydrogenase YagS FAD-binding subunit: LVC68_05665; xanthine dehydrogenase small subunit: xdhA (LVC68_05135); xanthine dehydrogenase large subunit: xdhB (LVC68_05130); xanthine dehydrogenase YagT iron-sulfur-binding subunit: LVC68_05670.
(7) Xanthine <=> Urate. Xanthine + NAD+ + H2O <=> Urate + NADH + H+ (R02103, EC 1.17.1.4). Catalysed by xanthine dehydrogenase YagR molybdenum-binding subunit: LVC68_05660; xanthine dehydrogenase YagS FAD-binding subunit: LVC68_05665; xanthine dehydrogenase small subunit: xdhA; xanthine dehydrogenase large subunit: xdhB; xanthine dehydrogenase YagT iron-sulfur-binding subunit: LVC68_05670.

Reaction sequence 23:
(1) L-Glutamate <=> N-Acetyl-L-glutamate. Acetyl-CoA + L-Glutamate <=> CoA + N-Acetyl-L-glutamate (R00259, EC 2.3.1.1). Catalysed by glutamate N-acetyltransferase / amino-acid N-acetyltransferase: argJ (LVC68_13215); amino-acid N-acetyltransferase: argA (LVC68_06025).
(2) N-Acetyl-L-glutamate <=> N-Acetyl-L-glutamate 5-phosphate. ATP + N-Acetyl-L-glutamate <=> ADP + N-Acetyl-L-glutamate 5-phosphate (R02649, EC 2.7.2.8). Catalysed by acetylglutamate kinase: argB (LVC68_14220).
(3) N-Acetyl-L-glutamate 5-phosphate <=> N-Acetyl-L-glutamate 5-semialdehyde. N-Acetyl-L-glutamate 5-semialdehyde + Orthophosphate + NADP+ <=> N-Acetyl-L-glutamate 5-phosphate + NADPH + H+ (R03443, EC 1.2.1.38). Catalysed by N-acetyl-gamma-glutamyl-phosphate reductase: argC (LVC68_15640).

This pathway is Metabolic pathways - Melaminivora jejuensis.
KEGG pathway mje01100
